One subsystem of tullyi_protein (tomstoten/bionetwork_project), a genome-scale metabolic model of an organism or community that the file does not name: 6 reactions and 5 genes.
The model file names no subsystems; reactions are grouped by the subsystem or pathway that their identifiers have in BiGG, VMH, KEGG or MetaCyc, so a group may be only a fragment of its pathway.
Gene identifiers with a prefix, such as mgz:GCW_01650, appear to be sequence matches in KEGG and can belong to other species.

1. 5,10-Methylenetetrahydrofolate:glycine hydroxymethyltransferase, EC 2.1.2.1
   L-Serine + Tetrahydrofolate ⇌ 5-10-Methylenetetrahydrofolate + H2O + Glycine  (cytosol)
   Genes: mgz:GCW_01650

2. dihydrolipoylprotein:NAD+ oxidoreductase, EC 1.8.1.4
   Dihydrolipolprotein + NAD ⇌ Lipoylprotein + NADH + H+  (cytosol)
   Genes: mgf:MGF_2598

3. Aspartate-Semialdehyde Dehydrogenase, EC 1.2.1.11
   4-Phospho-L-aspartate + NADPH + H+ ⇌ L-Aspartate4-semialdehyde + NADP + Phosphate  (cytosol)
   Genes: kci:CKCE_0405

4. ATP:L-homoserine O-phosphotransferase, EC 2.7.1.39
   L-Homoserine + ATP → O-Phospho-L-homoserine + ADP + H+  (cytosol)
   Genes: bomb:GT348_03640

5. Creatine amidinohydrolase, EC 3.5.3.3
   Creatine + H2O → Urea + Sarcosine  (cytosol)
   Genes: mamo:A6B35_32655

6. L-Serine Hydro-Lyase (Adding Hydrogen Sulfide, L-Cysteine-Forming), EC 4.2.1.22
   L-Serine + H+ + H2S ⇌ H2O + L-Cysteine  (cytosol)

Subsystem: Glycine, serine and threonine metabolism